Peroxisome - Burkholderia humptydooensis MSMB43
KEGG pathway bud04146
Organism: Burkholderia humptydooensis MSMB43 (Prokaryotes > Bacteria > Betaproteobacteria > Burkholderia)
Genes are placed on KEGG's reference pathway by orthology. The organism may not use every step.
Class: Cellular Processes > Transport and catabolism

[Genes]
* AQ610_00090: CoA-transferase [K01796; EC 5.1.99.4]
* AQ610_17770: phytanoyl-CoA dioxygenase [K00477; EC 1.14.11.18]
* AQ610_02580: long-chain fatty acid--CoA ligase [K01897; EC 6.2.1.3]
* AQ610_10595: long-chain fatty acid--CoA ligase [K01897; EC 6.2.1.3]
* AQ610_12700: AMP-dependent synthetase [K01897; EC 6.2.1.3]
* AQ610_14790: AMP-binding protein [K01897; EC 6.2.1.3]
* AQ610_30730: AMP-binding acetyl-CoA synthetase [K01897; EC 6.2.1.3]
* AQ610_14610: isocitrate dehydrogenase [K00031; EC 1.1.1.42]
* AQ610_17005: hydroxymethylglutaryl-CoA lyase [K01640; EC 4.1.3.4]
* AQ610_00050: catalase [K03781; EC 1.11.1.6]
* AQ610_19810: catalase [K03781; EC 1.11.1.6]
* AQ610_14130: superoxide dismutase [K04565; EC 1.15.1.1]
* AQ610_14710: superoxide dismutase [K04564; EC 1.15.1.1]
